One carbon pool by folate in Bacillus subtilis subsp. subtilis str. BSP1
Subsystem of Path2Models BMID000000142751, a genome-scale metabolic model of Bacillus subtilis subsp. subtilis str. BSP1. It holds 22 reactions and 16 genes.
The model assigns no subsystems; reactions are grouped by the KEGG pathway of their KEGG reaction, so a group may be only a fragment of its pathway. Arrows are two-way because the pipeline did not curate directions.

reaction | equation | compartment | EC | gene rule | PMID
MNXR5095_i: 5,10-Methylenetetrahydrofolate:dUMP C-methyltransferase | (6R)-5,10-methylenetetrahydrofolate + dUMP <-> dTMP + dihydrofolate(2-) | intracellular | 2.1.1.45 | A7A1_2868 or A7A1_3312 | -
MNXR14705_i: 5,6,7,8-tetrahydrofolate:NAD+ oxidoreductase | H(+) + NADH(2-) + dihydrofolate(2-) <-> (6S)-5,6,7,8-tetrahydrofolate + NAD(+) | intracellular | 1.5.1.3 | A7A1_2867 | -
MNXR14999_i: dihydrofolate:NAD+ oxidoreductase | H(+) + NADH(2-) + folate <-> dihydrofolate(2-) + NAD(+) | intracellular | 1.5.1.3 | A7A1_2867 | -
MNXR1561_i: 5,6,7,8-tetrahydrofolate:NADP+ oxidoreductase | H(+) + dihydrofolate(2-) + NADPH <-> NADP(+) + (6S)-5,6,7,8-tetrahydrofolate | intracellular | 1.5.1.3 | A7A1_2867 | -
MNXR2269_i: dihydrofolate:NADP+ oxidoreductase | H(+) + NADPH + folate <-> dihydrofolate(2-) + NADP(+) | intracellular | 1.5.1.3 | A7A1_2867 | -
MNXR3642_i: 5,10-methylenetetrahydrofolate:NADP+ oxidoreductase | (6R)-5,10-methylenetetrahydrofolate + NADP(+) <-> (6R)-5,10-methenyltetrahydrofolate + NADPH | intracellular | 1.5.1.5 | A7A1_3611 | -
MNXR15637_i: R04326 | H2O + N(1)-(5-phospho-D-ribosyl)glycinamide(1-) + (6R)-5,10-methenyltetrahydrofolate <-> 2 H(+) + N(2)-formyl-N(1)-(5-phospho-D-ribosyl)glycinamide(2-) + (6S)-5,6,7,8-tetrahydrofolate | intracellular | 2.1.2.2 | A7A1_3116 or A7A1_3258 | -
MNXR2551_i: 10-Formyltetrahydrofolate:5'-phosphoribosylglycinamide formyltransferase | H(+) + N(2)-formyl-N(1)-(5-phospho-D-ribosyl)glycinamide(2-) + (6S)-5,6,7,8-tetrahydrofolate <-> 10-formyltetrahydrofolate(2-) + N(1)-(5-phospho-D-ribosyl)glycinamide(1-) | intracellular | 2.1.2.2 | A7A1_3116 or A7A1_3258 or A7A1_3117 | -
MNXR588_i: 10-Formyltetrahydrofolate:5'-phosphoribosyl-5-amino-4-imidazolecarboxamide formyltransferase | 10-formyltetrahydrofolate(2-) + 5-amino-1-(5-phospho-D-ribosyl)imidazole-4-carboxamide(2-) <-> 5-formamido-1-(5-phospho-D-ribosyl)imidazole-4-carboxamide(2-) + (6S)-5,6,7,8-tetrahydrofolate | intracellular | 2.1.2.3 | A7A1_3117 or A7A1_3116 or A7A1_3258 | -
MNXR2619_i: 5,10-Methylenetetrahydrofolate:glycine hydroxymethyltransferase | (6R)-5,10-methylenetetrahydrofolate + H2O + glycine <-> L-serine + (6S)-5,6,7,8-tetrahydrofolate | intracellular | 2.1.2.1 | A7A1_1021 or A7A1_3585 | -
MNXR55550_i: S-aminomethyldihydrolipoylprotein:(6S)-tetrahydrofolate aminomethyltransferase (ammonia-forming) | NH4(+) + dihydrolipoylprotein + (6R)-5,10-methylenetetrahydrofolate <-> (6S)-5,6,7,8-tetrahydrofolate + S(8)-aminomethyldihydrolipoylprotein | intracellular | 2.1.2.10 | A7A1_3585 or A7A1_1021 | -
MNXR2317_i: 10-Formyltetrahydrofolate amidohydrolase | H2O + 10-formyltetrahydrofolate(2-) <-> H(+) + formate + (6S)-5,6,7,8-tetrahydrofolate | intracellular | 3.5.1.10 | A7A1_1455 | -
MNXR2319_i: Formate:tetrahydrofolate ligase (ADP-forming) | ATP + formate + (6S)-5,6,7,8-tetrahydrofolate <-> 10-formyltetrahydrofolate(2-) + ADP + phosphate | intracellular | 3.5.4.9, 6.3.4.3 | A7A1_3116 or A7A1_3117 or A7A1_3258 | -
MNXR3641_i: 5,10-Methenyltetrahydrofolate 5-hydrolase (decyclizing) | H2O + (6R)-5,10-methenyltetrahydrofolate <-> H(+) + 10-formyltetrahydrofolate(2-) | intracellular | 3.5.4.9, 6.3.4.3 | A7A1_3611 | -
MNXR55425_i: 10-Formyltetrahydrofolate:L-methionyl-tRNA N-formyltransferase | (6S)-5,6,7,8-tetrahydrofolate + N-formylmethionyl-tRNA(fMet) <-> 10-formyltetrahydrofolate(2-) + Met-tRNA(Met) | intracellular | 2.1.2.9 | A7A1_3512 | -
MNXR14706_i: 5,6,7,8-tetrahydrofolate:NAD+ oxidoreductase | 2 H(+) + 2 NADH(2-) + folate <-> (6S)-5,6,7,8-tetrahydrofolate + 2 NAD(+) | intracellular | 1.5.1.3 | A7A1_2867 | -
MNXR3643_i: 5,10-methylenetetrahydrofolate:NAD+ oxidoreductase | (6R)-5,10-methylenetetrahydrofolate + NAD(+) <-> NADH(2-) + (6R)-5,10-methenyltetrahydrofolate | intracellular | 1.5.1.15, 1.5.1.5 | A7A1_3611 | -
MNXR55443_i: 5-Formyltetrahydrofolate cyclo-ligase (ADP-forming) | H(+) + ATP + 5-Formyltetrahydrofolate <-> H(+) + (6R)-5,10-methenyltetrahydrofolate + ADP + phosphate | intracellular | 6.3.3.2 | A7A1_3552 | -
MNXR55428_i: S-Aminomethyldihydrolipoylprotein:(6S)-tetrahydrofolate aminomethyltransferase (ammonia-forming) | H2O + (6R)-5,10-methenyltetrahydrofolate <-> H(+) + 5-Formyltetrahydrofolate | intracellular | 2.1.2.10 | A7A1_3585 | -
MNXR14707_i: 5,6,7,8-tetrahydrofolate:NADP+ oxidoreductase | 2 H(+) + 2 NADPH + folate <-> 2 NADP(+) + (6S)-5,6,7,8-tetrahydrofolate | intracellular | 1.5.1.3 | A7A1_2867 | -
MNXR3495_i: 5-Methyltetrahydrofolate:L-homocysteine S-methyltransferase | L-methionine zwitterion + (6S)-5,6,7,8-tetrahydrofolate <-> homocysteine zwitterion + 5-methyltetrahydrofolate(2-) | intracellular | 2.1.1.13, 2.1.1.14 | A7A1_0917 or A7A1_1462 or A7A1_2033 or A7A1_3241 | -
MNXR14750_i: 5,10-Methylenetetrahydrofolate:D-alanine 2-hydroxymethyltransferase | D-alanine zwitterion + (6R)-5,10-methylenetetrahydrofolate + H2O <-> 2-methylserine zwitterion + (6S)-5,6,7,8-tetrahydrofolate | intracellular | 2.1.2.7 | A7A1_1021 or A7A1_3585 | -